One subsystem of Halo_GEM_v2 (Halo-GEM), a genome-scale metabolic model of an organism that the file does not name: 3 reactions and 2 genes.

1. L-alanine:(5-formylfuran-3-yl)methyl-phosphate aminotransferase, EC 2.6.1.108
   (5-Formylfuran-3-yl)methyl phosphate + L-Alanine → [5-(Aminomethyl)furan-3-yl]methyl phosphate + Pyruvate  (cytosol)
   Genes: TD01GL000380
   Rhea 43567; KEGG R11038

2. coenzyme B,coenzyme M,ferredoxin:formate oxidoreductase, EC 1.8.98.6
   2 Reduced ferredoxin + 2 CO2 + coenzyme B + coenzyme M + 2 H+ ⇌ 2 Oxidized ferredoxin + CoB-CoM heterodisulfide + 2 formate  (cytosol)
   Genes: TD01GL000420
   KEGG R11944

3. formate:coenzyme-F420 oxidoreductase, EC 1.17.98.3
   formate + oxidized factor 420-2 ⇌ Reduced coenzyme F420 + CO2  (cytosol)
   Genes: TD01GL000420
   Rhea 42767; KEGG R10797

Genes: TD01GL000420, TD01GL000380

Subsystem: Methane metabolism